One carbon pool by folate - Acinetobacter sp. TGL-Y2
KEGG pathway acv00670
Organism: Acinetobacter sp. TGL-Y2 (Prokaryotes > Bacteria > other Gammaproteobacteria > Acinetobacter)
Derived from the reference map by orthology, which does not show that the pathway is active here.
Class: Metabolism > Metabolism of cofactors and vitamins

## C1-unit interconversion, prokaryotes (module M00140, partly present)
(1) Tetrahydrofolate <=> 5,10-Methylenetetrahydrofolate. 5,10-Methylenetetrahydrofolate + Glycine + H2O <=> Tetrahydrofolate + L-Serine (R00945, EC 2.1.2.1). Catalysed by glycine hydroxymethyltransferase: glyA (AMD27_10665).
(2) 5,10-Methylenetetrahydrofolate <=> 5,10-Methenyltetrahydrofolate. 5,10-Methylenetetrahydrofolate + NADP+ <=> 5,10-Methenyltetrahydrofolate + NADPH (R01220, EC 1.5.1.5). Catalysed by methylenetetrahydrofolate dehydrogenase (NADP+) / methenyltetrahydrofolate cyclohydrolase: AMD27_11535.
(3) 5,10-Methenyltetrahydrofolate <=> 10-Formyltetrahydrofolate. 5,10-Methenyltetrahydrofolate + H2O <=> 10-Formyltetrahydrofolate + H+ (R01655, EC 3.5.4.9). Catalysed by methylenetetrahydrofolate dehydrogenase (NADP+) / methenyltetrahydrofolate cyclohydrolase: AMD27_11535.
(4) 10-Formyltetrahydrofolate <=> Tetrahydrofolate. Reaction R00943. No gene is listed for this step.

## Methionine degradation (module M00035, partly present)
(1) L-Methionine => S-Adenosyl-L-methionine. Orthophosphate + Diphosphate + S-Adenosyl-L-methionine <=> ATP + L-Methionine + H2O (R00177, EC 2.5.1.6). Catalysed by S-adenosylmethionine synthetase: AMD27_09360.
(2) S-Adenosyl-L-methionine => S-Adenosyl-L-homocysteine. Reaction R04858. No gene is listed for this step.
(3) S-Adenosyl-L-homocysteine => L-Homocysteine. S-Adenosyl-L-homocysteine + H2O <=> Adenosine + L-Homocysteine (R00192, EC 3.13.2.1). Catalysed by adenosylhomocysteinase: AMD27_10845.
(4) L-Serine + L-Homocysteine => L-Cystathionine. Reaction R01290. No gene is listed for this step.

## Further reactions
5-Methyltetrahydrofolate <=> Tetrahydrofolate. 5-Methyltetrahydrofolate + L-Homocysteine <=> Tetrahydrofolate + L-Methionine (R00946, EC 2.1.1.13). Catalysed by 5-methyltetrahydrofolate--homocysteine methyltransferase: AMD27_04085.
5,10-Methylenetetrahydrofolate <=> Dihydrofolate. dUMP + 5,10-Methylenetetrahydrofolate <=> Dihydrofolate + dTMP (R02101, EC 2.1.1.45). Catalysed by thymidylate synthase: AMD27_02265.
Dihydrofolate <=> Tetrahydrofolate. Tetrahydrofolate + NAD+ <=> Dihydrofolate + NADH + H+ (R00936, EC 1.5.1.3). Catalysed by dihydrofolate reductase: AMD27_02260.
Dihydrofolate <=> Tetrahydrofolate. Tetrahydrofolate + NADP+ <=> Dihydrofolate + NADPH + H+ (R00939, EC 1.5.1.3). Catalysed by dihydrofolate reductase: AMD27_02260.
5,10-Methylenetetrahydrofolate => 5-Methyltetrahydrofolate. 5-Methyltetrahydrofolate + NAD+ <=> 5,10-Methylenetetrahydrofolate + NADH + H+ (R07168, EC 1.5.1.54). Catalysed by methylenetetrahydrofolate reductase (NADH): AMD27_10850.
Folinic acid => 5,10-Methenyltetrahydrofolate. ATP + Folinic acid + H+ <=> ADP + Orthophosphate + 5,10-Methenyltetrahydrofolate (R02301, EC 6.3.3.2). Catalysed by 5-formyltetrahydrofolate cyclo-ligase: AMD27_04770.
5,10-Methenyltetrahydrofolate => Tetrahydrofolate. 5'-Phosphoribosylglycinamide + 5,10-Methenyltetrahydrofolate + H2O <=> 5'-Phosphoribosyl-N-formylglycinamide + Tetrahydrofolate (R04326, EC 2.1.2.2). Catalysed by phosphoribosylglycinamide formyltransferase 1: AMD27_05090.
10-Formyltetrahydrofolate => Tetrahydrofolate. 10-Formyltetrahydrofolate + H2O <=> Formate + Tetrahydrofolate (R00944, EC 3.5.1.10). Catalysed by formyltetrahydrofolate deformylase: AMD27_02225.
10-Formyltetrahydrofolate <=> Tetrahydrofolate. 10-Formyltetrahydrofolate + 5'-Phosphoribosylglycinamide <=> Tetrahydrofolate + 5'-Phosphoribosyl-N-formylglycinamide (R04325, EC 2.1.2.2). Catalysed by phosphoribosylglycinamide formyltransferase 1: AMD27_05090.
10-Formyltetrahydrofolate <=> Tetrahydrofolate. 10-Formyltetrahydrofolate + 1-(5'-Phosphoribosyl)-5-amino-4-imidazolecarboxamide <=> Tetrahydrofolate + 1-(5'-Phosphoribosyl)-5-formamido-4-imidazolecarboxamide (R04560, EC 2.1.2.3). Catalysed by phosphoribosylaminoimidazolecarboxamide formyltransferase / IMP cyclohydrolase: purH (AMD27_09900).
Folate => Tetrahydrofolate. Tetrahydrofolate + 2 NAD+ <=> Folate + 2 NADH + 2 H+ (R00937, EC 1.5.1.3). Catalysed by dihydrofolate reductase: AMD27_02260.
Folate => Tetrahydrofolate. Tetrahydrofolate + 2 NADP+ <=> Folate + 2 NADPH + 2 H+ (R00940, EC 1.5.1.3). Catalysed by dihydrofolate reductase: AMD27_02260.
Folate <=> Dihydrofolate. Dihydrofolate + NAD+ <=> Folate + NADH + H+ (R02235, EC 1.5.1.3). Catalysed by dihydrofolate reductase: AMD27_02260.
Folate <=> Dihydrofolate. Dihydrofolate + NADP+ <=> Folate + NADPH + H+ (R02236, EC 1.5.1.3). Catalysed by dihydrofolate reductase: AMD27_02260.

## Other genes on the map
AMD27_04670: dihydrolipoyl dehydrogenase [K00382; EC 1.8.1.4]
AMD27_13710: dihydrolipoamide dehydrogenase [K00382; EC 1.8.1.4]
AMD27_08050: glycine cleavage system protein H [K02437]

## Modules complete in this genome
Tetrahydrofolate biosynthesis, GTP => THF (M00126)
